One subsystem of EMBL GEMs Peptoniphilus harei ACS 146 V Sch2b, a genome-scale metabolic model of Peptoniphilus harei ACS 146 V Sch2b: 40 reactions and 13 genes.
The model file names no subsystems; reactions are grouped by the subsystem or pathway that their identifiers have in BiGG, VMH, KEGG or MetaCyc, so a group may be only a fragment of its pathway.

1. Acyl-CoA dehydrogenase (butanoyl-CoA), EC 1.3.99.3
   Butanoyl-CoA + FAD <-> Crotonoyl-CoA + FADH2  (cytosol)
   Genes: WP_005957658.1

2. 3-hydroxyacyl-CoA dehydratase (3-hydroxybutanoyl-CoA), EC 4.2.1.55
   (S)-3-Hydroxybutanoyl-CoA <-> Crotonoyl-CoA + H2O  (cytosol)
   Genes: WP_005957055.1 or WP_005957328.1

3. Acyl-CoA dehydrogenase (hexanoyl-CoA), EC 1.3.99.3
   FAD + Hexanoyl-CoA (n-C6:0CoA) <-> FADH2 + Trans-Hex-2-enoyl-CoA  (cytosol)
   Genes: WP_005957658.1

4. 3-hydroxyacyl-CoA dehydratase (3-hydroxyhexanoyl-CoA), EC 4.2.1.74
   (S)-3-Hydroxyhexanoyl-CoA <-> H2O + Trans-Hex-2-enoyl-CoA  (cytosol)
   Genes: WP_005957055.1 or WP_005957328.1

5. Acyl-CoA dehydrogenase (octanoyl-CoA), EC 1.3.99.3
   FAD + Octanoyl-CoA (n-C8:0CoA) <-> FADH2 + Trans-Oct-2-enoyl-CoA  (cytosol)
   Genes: WP_005957658.1

6. 3-hydroxyacyl-CoA dehydratase (3-hydroxyoctanoyl-CoA), EC 4.2.1.74
   (S)-3-Hydroxyoctanoyl-CoA <-> H2O + Trans-Oct-2-enoyl-CoA  (cytosol)
   Genes: WP_005957055.1 or WP_005957328.1

7. Acyl-CoA dehydrogenase (decanoyl-CoA), EC 1.3.99.3
   Decanoyl-CoA (n-C10:0CoA) + FAD <-> Trans-Dec-2-enoyl-CoA + FADH2  (cytosol)
   Genes: WP_005957658.1

8. 3-hydroxyacyl-CoA dehydratase (3-hydroxydecanoyl-CoA), EC 4.2.1.74
   (S)-3-Hydroxydecanoyl-CoA <-> Trans-Dec-2-enoyl-CoA + H2O  (cytosol)
   Genes: WP_005957055.1 or WP_005957328.1

9. Acyl-CoA dehydrogenase (dodecanoyl-CoA), EC 1.3.99.3
   Dodecanoyl-CoA (n-C12:0CoA) + FAD -> Trans-Dodec-2-enoyl-CoA + FADH2  (cytosol)
   Genes: WP_005957658.1

10. 3-hydroxyacyl-CoA dehydratase (3-hydroxydodecanoyl-CoA), EC 4.2.1.74
   (S)-3-Hydroxydodecanoyl-CoA <-> Trans-Dodec-2-enoyl-CoA + H2O  (cytosol)
   Genes: WP_005957055.1 or WP_005957328.1

11. Acyl-CoA dehydrogenase (tetradecanoyl-CoA), EC 1.3.99.3
   FAD + Tetradecanoyl-CoA (n-C14:0CoA) <-> FADH2 + Trans-Tetradec-2-enoyl-CoA  (cytosol)
   Genes: WP_005957658.1

12. 3-cis-2-trans-enoyl-CoA isomerase, EC 5.3.3.8
   Tetradecenoyl-CoA (n-C14:1CoA) <-> Trans-Tetradec-2-enoyl-CoA  (cytosol)
   Genes: WP_005957328.1

13. 3-hydroxyacyl-CoA dehydratase (3-hydroxytetradecanoyl-CoA), EC 4.2.1.74
   (S)-3-Hydroxytetradecanoyl-CoA <-> H2O + Trans-Tetradec-2-enoyl-CoA  (cytosol)
   Genes: WP_005957055.1 or WP_005957328.1

14. Acyl-CoA dehydrogenase (octadecanoyl-CoA)
   FAD + Stearoyl-CoA (n-C18:0CoA) <-> FADH2 + Trans-Octadec-2-enoyl-CoA  (cytosol)
   Genes: WP_005957658.1

15. 3-cis-2-trans-enoyl-CoA isomerase, EC 5.3.3.8
   Octadecenoyl-CoA (n-C18:1CoA) <-> Trans-Octadec-2-enoyl-CoA  (cytosol)
   Genes: WP_005957328.1

16. 3-hydroxyacyl-CoA dehydratase (3-hydroxyoctadecanoyl-CoA), EC 4.2.1.134
   (S)-3-Hydroxyoctadecanoyl-CoA <-> H2O + Trans-Octadec-2-enoyl-CoA  (cytosol)
   Genes: WP_005957328.1

17. 3-cis-2-trans-enoyl-CoA isomerase, EC 5.3.3.8
   Hexadecenoyl-CoA (n-C16:1CoA) <-> Trans-Hexadec-2-enoyl-CoA  (cytosol)
   Genes: WP_005957328.1

18. Acyl-CoA dehydrogenase (hexadecanoyl-CoA), EC 1.3.99.3
   FAD + Palmitoyl-CoA (n-C16:0CoA) <-> FADH2 + Trans-Hexadec-2-enoyl-CoA  (cytosol)
   Genes: WP_005957658.1

19. 3-hydroxyacyl-CoA dehydratase (3-hydroxyhexadecanoyl-CoA), EC 4.2.1.74
   (S)-3-Hydroxyhexadecanoyl-CoA <-> H2O + Trans-Hexadec-2-enoyl-CoA  (cytosol)
   Genes: WP_005957055.1 or WP_005957328.1

20. 3-hydroxyacyl-CoA dehydrogenase (3-oxododecanoyl-CoA), EC 1.1.1.35
   3-Oxododecanoyl-CoA + H+ + NADH <-> (S)-3-Hydroxydodecanoyl-CoA + NAD+  (cytosol)
   Genes: WP_005957319.1

21. 3-hydroxyacyl-CoA dehydrogenase (3-oxotetradecanoyl-CoA), EC 1.1.1.35
   3-Oxotetradecanoyl-CoA + H+ + NADH <-> (S)-3-Hydroxytetradecanoyl-CoA + NAD+  (cytosol)
   Genes: WP_005957319.1

22. Acetyl-CoA C-acetyltransferase, EC 2.3.1.9
   2 Acetyl-CoA <-> Acetoacetyl-CoA + CoA  (cytosol)
   Genes: WP_005957335.1

23. 3-hydroxyacyl-CoA dehydrogenase (acetoacetyl-CoA), EC 1.1.1.35
   Acetoacetyl-CoA + H+ + NADH <-> (S)-3-Hydroxybutanoyl-CoA + NAD+  (cytosol)
   Genes: WP_005957319.1

24. Acetyl-CoA C-acyltransferase (butanoyl-CoA) (r), EC 2.3.1.9
   Acetyl-CoA + Butanoyl-CoA <-> 3-Oxohexanoyl-CoA + CoA  (cytosol)
   Genes: WP_005957335.1

25. 3-hydroxyacyl-CoA dehydrogenase (3-oxohexanoyl-CoA), EC 1.1.1.35
   3-Oxohexanoyl-CoA + H+ + NADH <-> (S)-3-Hydroxyhexanoyl-CoA + NAD+  (cytosol)
   Genes: WP_005957319.1

26. Acetyl-CoA C-acyltransferase (hexanoyl-CoA) (r), EC 2.3.1.9
   Acetyl-CoA + Hexanoyl-CoA (n-C6:0CoA) <-> 3-Oxooctanoyl-CoA + CoA  (cytosol)

27. 3-hydroxyacyl-CoA dehydrogenase (3-oxooctanoyl-CoA), EC 1.1.1.35
   3-Oxooctanoyl-CoA + H+ + NADH <-> (S)-3-Hydroxyoctanoyl-CoA + NAD+  (cytosol)
   Genes: WP_005957319.1

28. Acetyl-CoA C-acyltransferase (octanoyl-CoA) (r), EC 2.3.1.9
   Acetyl-CoA + Octanoyl-CoA (n-C8:0CoA) <-> 3-Oxodecanoyl-CoA + CoA  (cytosol)

29. 3-hydroxyacyl-CoA dehydrogenase (3-oxodecanoyl-CoA), EC 1.1.1.35
   3-Oxodecanoyl-CoA + H+ + NADH <-> (S)-3-Hydroxydecanoyl-CoA + NAD+  (cytosol)
   Genes: WP_005957319.1

30. Acetyl-CoA C-acyltransferase (tetradecanoyl-CoA) (r), EC 2.3.1.9
   Acetyl-CoA + Tetradecanoyl-CoA (n-C14:0CoA) <-> 3-Oxohexadecanoyl-CoA + CoA  (cytosol)

31. 3-hydroxyacyl-CoA dehydrogenase (3-oxohexadecanoyl-CoA), EC 1.1.1.35
   3-Oxohexadecanoyl-CoA + H+ + NADH <-> (S)-3-Hydroxyhexadecanoyl-CoA + NAD+  (cytosol)
   Genes: WP_005957319.1

32. Acetyl-CoA acyltransferase (hexadecanoyl-CoA), (r)
   3-Oxooctadecanoyl-CoA + CoA <-> Acetyl-CoA + Palmitoyl-CoA (n-C16:0CoA)  (cytosol)

33. Acetyl-CoA carboxylase, EC 6.4.1.2
   Acetyl-CoA + ATP + Bicarbonate -> ADP + H+ + Malonyl-CoA + Phosphate  (cytosol)
   Genes: WP_005958087.1 and WP_005958143.1 and WP_005958190.1 and WP_081451866.1

34. Malonyl-CoA-ACP transacylase, EC 2.3.1.86
   Acyl carrier protein + Malonyl-CoA <-> CoA + Malonyl-[acyl-carrier protein]  (cytosol)
   Genes: WP_005956798.1 and WP_005958085.1

35. Beta-ketoacyl-ACP synthase, EC 2.3.1.86
   Acetyl-ACP + H+ + Malonyl-[acyl-carrier protein] -> Acyl carrier protein + Acetoacetyl-ACP + CO2  (cytosol)
   Genes: WP_005958182.1

36. Acetyl-CoA ACP transacylase, EC 2.3.1.86
   Acyl carrier protein + Acetyl-CoA <-> Acetyl-ACP + CoA  (cytosol)
   Genes: WP_005958169.1 or WP_005958182.1

37. Beta-ketoacyl-ACP synthase (2), EC 2.3.1.180
   Acetyl-CoA + H+ + Malonyl-[acyl-carrier protein] -> Acetoacetyl-ACP + CO2 + CoA  (cytosol)
   Genes: WP_005958182.1

38. Malonyl-ACP decarboxylase, EC 4.1.1.87
   H+ + Malonyl-[acyl-carrier protein] -> Acetyl-ACP + CO2  (cytosol)
   Genes: WP_005958182.1

39. 3-hydroxyacyl-CoA dehydrogenase (3-oxooctadecanoyl-CoA), peroxisomal, EC 1.1.1.35
   3-Oxooctadecanoyl-CoA + H+ + NADH <-> (S)-3-Hydroxyoctadecanoyl-CoA + NAD+  (cytosol)
   Genes: WP_005957319.1

40. 3-hydroxyacyl-CoA dehydrogenase (3-oxooctadecanoyl-CoA), EC 1.1.1.35
   (S)-3-Hydroxyoctadecanoyl-CoA + NAD+ -> 3-Oxooctadecanoyl-CoA + H+ + NADH  (cytosol)

Subsystem: Membrane Lipid Metabolism